Biotin metabolism in Methylococcus capsulatus (strain ATCC 33009 / NCIMB 11132 / Bath)
Subsystem of Path2Models BMID000000141026, a genome-scale metabolic model of Methylococcus capsulatus (strain ATCC 33009 / NCIMB 11132 / Bath). It holds 17 reactions and 13 genes.
The model assigns no subsystems; reactions are grouped by the KEGG pathway of their KEGG reaction, so a group may be only a fragment of its pathway. Arrows are two-way because the pipeline did not curate directions.

- H(+) + AMP + Holo-[carboxylase] ⇌ biotinyl-5'-AMP + Apo-[carboxylase] in the intracellular. Biotinyl-5'-AMP:apo-[carboxylase] ligase (AMP-forming) (EC 6.3.4.10, 6.3.4.11, 6.3.4.15, 6.3.4.9), encoded by MCA_RS08755 [MCA1781]. KEGG R05145.
- H(+) + ATP + biotin ⇌ diphosphate(3-) + biotinyl-5'-AMP in the intracellular. biotin:CoA ligase (AMP-forming) (EC 6.2.1.11, 6.3.4.10, 6.3.4.11, 6.3.4.15, 6.3.4.9), encoded by MCA_RS08755 [MCA1781]. KEGG R01074.
- 3 H(+) + dethiobiotin(1-) + ADP + phosphate ⇌ 7,8-diaminononanoate cation + CO(2) + ATP in the intracellular. 7,8-Diaminononanoate:carbon-dioxide cyclo-ligase (EC 6.3.3.3), encoded by bioD [MCA1129]. KEGG R03182.
- H(+) + L-alanine zwitterion + pimeloyl-CoA(5-) ⇌ 8-amino-7-oxononanoic acid zwitterion + CoA + CO(2) in the intracellular. 6-Carboxyhexanoyl-CoA:L-alanine C-carboxyhexanoyltransferase (decarboxylating) (EC 2.3.1.47), encoded by bioF [MCA1126]. KEGG R03210.
- 8-amino-7-oxononanoic acid zwitterion + S-adenosyl-L-methionine ⇌ 7,8-diaminononanoate cation + S-adenosyl-4-methylthio-2-oxobutanoate in the intracellular. S-Adenosyl-L-methionine:8-amino-7-oxononanoate aminotransferase (EC 2.6.1.62), encoded by MCA_RS00085 [MCA0017]. KEGG R03231.
- 8-amino-7-oxononanoic acid zwitterion + CO(2) + holo-[acyl-carrier protein] ⇌ Pimelyl-[acyl-carrier protein] + L-alanine zwitterion in the intracellular. RXN-11484.c (EC 2.3.1.47), encoded by bioF [MCA1126]. KEGG R10124.
- Pimelyl-[acyl-carrier protein] + methanol ⇌ Pimelyl-[acyl-carrier protein] methyl ester + H2O in the intracellular. pimelyl-[acyl-carrier protein] methyl ester hydrolase (EC 3.1.1.85), encoded by bioH [MCA1127]. KEGG R09725.
- H(+) + NADPH + Enoylpimeloyl-[acp] methyl ester ⇌ Pimelyl-[acyl-carrier protein] methyl ester + NADP(+) in the intracellular. pimelyl-[acyl-carrier protein]-methyl-ester:NADP+ oxidoreductase (EC 1.3.1.10), encoded by MCA_RS06235 [MCA1263]. KEGG R10122.
- H(+) + NADPH + 3-Ketoglutaryl-[acp] methyl ester ⇌ NADP(+) + 3-Hydroxyglutaryl-[acp] methyl ester in the intracellular. 3-hydroxyglutaryl-[acp]-methyl-ester:NADP+ oxidoreductase (EC 1.1.1.100), encoded by fabG [MCA0927] or fabG [MCA2001]. KEGG R10116.
- H2O + Enoylglutaryl-[acp] methyl ester ⇌ 3-Hydroxyglutaryl-[acp] methyl ester in the intracellular. 3-hydroxyglutaryl-[acp]-methyl-ester hydro-lyase (EC 4.2.1.59), encoded by fabZ [MCA2445]. KEGG R10117.
- H(+) + NADPH + Enoylglutaryl-[acp] methyl ester ⇌ NADP(+) + Glutaryl-[acp] methyl ester in the intracellular. glutaryl-[acp]-methyl-ester:NADP+ oxidoreductase (EC 1.3.1.10), encoded by MCA_RS06235 [MCA1263]. KEGG R10118.
- CO(2) + holo-[acyl-carrier protein] + 3-Ketopimeloyl-[acp] methyl ester ⇌ carboxyacetyl-[acyl-carrier protein] + Glutaryl-[acp] methyl ester in the intracellular. glutaryl-[acp]-methyl-ester:malonyl-[acyl-carrier protein] C-acyltransferase (decarboxylating) (EC 2.3.1.179, 2.3.1.41), encoded by MCA_RS04540 [MCA0924] or fabB [MCA2879] or fabF [MCA1999]. KEGG R10119.
- H(+) + S-adenosyl-L-homocysteine + Malonyl-[acp] methyl ester ⇌ S-adenosyl-L-methionine + carboxyacetyl-[acyl-carrier protein] in the intracellular. S-adenosyl-L-methionine:malonyl-CoA O-methyltransferase (EC 2.1.1.197), encoded by bioC [MCA1128]. KEGG R09543.
- 2 H(+) + dethiobiotin(1-) + 2 S-adenosyl-L-methionine + 2 e(-) + a sulfur acceptor ⇌ biotin + 2 5'-deoxyadenosine + 2 L-methionine zwitterion in the intracellular. dethiobiotin:sulfur sulfurtransferase (EC 2.8.1.6), encoded by bioB [MCA1125]. KEGG R01078.
- CO(2) + holo-[acyl-carrier protein] + 3-Ketoglutaryl-[acp] methyl ester ⇌ carboxyacetyl-[acyl-carrier protein] + Malonyl-[acp] methyl ester in the intracellular. malonyl-[acyl-carrier protein]-methyl-ester:malonyl-[acyl-carrier protein] C-acyltransferase (EC 2.3.1.179, 2.3.1.41), encoded by MCA_RS04540 [MCA0924] or fabB [MCA2879] or fabF [MCA1999]. KEGG R10115.
- H(+) + NADPH + 3-Ketopimeloyl-[acp] methyl ester ⇌ NADP(+) + 3-Hydroxypimeloyl-[acp] methyl ester in the intracellular. 3-hydroxypimeloyl-[acp]-methyl-ester:NADP+ oxidoreductase (EC 1.1.1.100), encoded by fabG [MCA0927] or fabG [MCA2001]. KEGG R10120.
- H2O + Enoylpimeloyl-[acp] methyl ester ⇌ 3-Hydroxypimeloyl-[acp] methyl ester in the intracellular. 3-hydroxypimeloyl-[acp]-methyl-ester hydro-lyase (EC 4.2.1.59), encoded by fabZ [MCA2445]. KEGG R10121.

Genes: MCA_RS08755, bioB, bioD, MCA_RS00085, bioF, bioH, bioC, fabG, fabZ, MCA_RS06235, MCA_RS04540, fabB, fabF